One subsystem of 749219.3 (emmamglass/PATHGENN), a genome-scale metabolic model of Moraxella catarrhalis RH4: 11 reactions and 13 genes.
The model file names no subsystems; reactions are grouped by the subsystem or pathway that their identifiers have in BiGG, VMH, KEGG or MetaCyc, so a group may be only a fragment of its pathway.
Identifiers like mct:MCR_1072 are KEGG genes, often of other species, which seem to stand in for this genome's matching genes.

1. Fumarate Hydratase, EC 4.2.1.2
   L-Malate <=> Fumarate + H2O  (cytosol)
   Genes: mct:MCR_1072 or mct:MCR_1744

2. Complex_II, EC 1.3.5.1
   Q + Succinate <=> QH2 + Fumarate  (cytosol)
   Genes: mct:MCR_0068 or mct:MCR_0067 or mct:MCR_0066 or mct:MCR_0069

3. 2-oxoacid dehydrogenase family protein, EC 2.3.1.61
   Succinyl-CoA + Dihydrolipoamide-E <=> S-Succinyldihydrolipoamide-E + CoA  (cytosol)
   Genes: mct:MCR_0072

4. 2-oxoglutarate dehydrogenase E1 component, putative / oxoglutarate decarboxylase, putative / alpha-ketoglutaric dehydrogenase, putative, EC 1.2.4.2
   3-Carboxy-1-hydroxypropyl-ThPP + Enzyme N6-(lipoyl)lysine <=> TPP + S-Succinyldihydrolipoamide-E  (cytosol)
   Genes: mct:MCR_0071

5. 2-Oxoglutarate Dehydrogenase E1 Component, Putative / Oxoglutarate Decarboxylase, Putative / Alpha-Ketoglutaric Dehydrogenase, Putative, EC 1.2.4.2
   2-Oxoglutarate + TPP + H+ => 3-Carboxy-1-hydroxypropyl-ThPP + CO2  (cytosol)
   Genes: mct:MCR_0071

6. Malate Dehydrogenase (Nad), EC 1.1.1.299, 1.1.1.37
   NAD + L-Malate <=> NADH + Oxaloacetate + H+  (cytosol)
   Genes: mct:MCR_1446

7. Citrate Synthase, EC 2.3.3.1, 2.3.3.16, 2.3.3.3
   H2O + Acetyl-CoA + Oxaloacetate => CoA + H+ + Citrate  (cytosol)
   Genes: mct:MCR_0064

8. Aconitate Hydratase, EC 4.2.1.3, 4.2.1.4
   Citrate <=> H2O + cis-Aconitate  (cytosol)
   Genes: hyf:DTO96_101282 or mct:MCR_0394

9. Aconitate Hydratase, Cytoplasmic, Putative / Citrate Hydro-Lyase/Aconitase, Putative, EC 4.2.1.3
   cis-Aconitate + H2O <=> Isocitrate  (cytosol)
   Genes: hyf:DTO96_101282 or mct:MCR_0394

10. Isocitrate:Nadp+ Oxidoreductase, EC 1.1.1.42
   NADP + Isocitrate <=> NADPH + H+ + Oxalosuccinate  (cytosol)
   Genes: mct:MCR_0327

11. IDH (ambiguous), EC 1.1.1.42, 4.1.1.-
   Oxalosuccinate + H+ => CO2 + 2-Oxoglutarate  (cytosol)
   Genes: mct:MCR_0327

Subsystem: Citrate cycle (TCA cycle)